Microbial metabolism in diverse environments - Streptomyces sp. S6 (part 2 of 2)
KEGG pathway stry01120
Organism: Streptomyces sp. S6 (Prokaryotes > Bacteria > Actinomycetota > Streptomyces)
Derived from the reference map by orthology, which does not show that the pathway is active here.

Further reactions:
- Glycolate <=> Glyoxylate. Glycolate + Acceptor <=> Glyoxylate + Reduced acceptor (R00476, EC 1.1.99.14). Catalysed by glycolate dehydrogenase FAD-linked subunit: EQG64_11715.
- (S)-Malate <=> Glyoxylate. (S)-Malate + CoA <=> Acetyl-CoA + H2O + Glyoxylate (R00472, EC 2.3.3.9). Catalysed by malate synthase: EQG64_01115, EQG64_29565.
- Pyruvate <=> Phosphoenolpyruvate. ATP + Pyruvate <=> ADP + Phosphoenolpyruvate (R00200, EC 2.7.1.40). Catalysed by pyruvate kinase: pyk (EQG64_06680).
- Phosphoenolpyruvate <=> Enolpyruvoyl-2-diphospho-5'-guanosine. Phosphoenolpyruvate + GTP <=> Enolpyruvoyl-2-diphospho-5'-guanosine + Diphosphate (R12646, EC 2.7.7.105). Catalysed by 2-phospho-L-lactate/phosphoenolpyruvate guanylyltransferase: cofC.
- Pyruvate <=> Acetyl-CoA. Pyruvate + CoA + NAD+ <=> Acetyl-CoA + CO2 + NADH + H+ (R00209, EC 1.2.1.104). Catalysed by pyruvate dehydrogenase E1 component: aceE (EQG64_07680), aceE (EQG64_08720).
- (S)-3-Hydroxybutanoyl-CoA <=> Acetoacetyl-CoA. (S)-3-Hydroxybutanoyl-CoA + NADP+ <=> Acetoacetyl-CoA + NADPH + H+ (R01976, EC 1.1.1.157). Catalysed by 3-hydroxybutyryl-CoA dehydrogenase: EQG64_01110, EQG64_04535, EQG64_25045.
- Oxaloacetate <=> Phosphoenolpyruvate. GTP + Oxaloacetate <=> GDP + Phosphoenolpyruvate + CO2 (R00431, EC 4.1.1.32). Catalysed by phosphoenolpyruvate carboxykinase (GTP): EQG64_23015.
- Oxaloacetate <=> Phosphoenolpyruvate. ITP + Oxaloacetate <=> IDP + Phosphoenolpyruvate + CO2 (R00726, EC 4.1.1.32). Catalysed by phosphoenolpyruvate carboxykinase (GTP): EQG64_23015.
- L-Glutamate <=> L-Glutamine. 2 L-Glutamate + NADP+ <=> L-Glutamine + 2-Oxoglutarate + NADPH + H+ (R00114, EC 1.4.1.13). Catalysed by glutamate synthase (NADPH) large chain: gltB.
- L-Glutamate <=> 2-Oxoglutarate. L-Glutamate + NAD+ + H2O <=> 2-Oxoglutarate + Ammonia + NADH + H+ (R00243, EC 1.4.1.3). Catalysed by glutamate dehydrogenase (NAD(P)+): EQG64_16305.
- L-Glutamate <=> 4-Aminobutanoate. L-Glutamate <=> 4-Aminobutanoate + CO2 (R00261, EC 4.1.1.15). Catalysed by glutamate decarboxylase: EQG64_14855.
- 4-Aminobutanoate <=> Succinate semialdehyde. 4-Aminobutanoate + 2-Oxoglutarate <=> Succinate semialdehyde + L-Glutamate (R01648, EC 2.6.1.19). Catalysed by 4-aminobutyrate aminotransferase: EQG64_29935; 4-aminobutyrate aminotransferase / (S)-3-amino-2-methylpropionate transaminase / 5-aminovalerate transaminase: gabT.
- (S)-4-Amino-5-oxopentanoate <=> 5-Aminolevulinate. 5-Aminolevulinate <=> (S)-4-Amino-5-oxopentanoate (R02272, EC 5.4.3.8). Catalysed by glutamate-1-semialdehyde 2,1-aminomutase: hemL (EQG64_14240).
- 5-Aminolevulinate <=> Porphobilinogen. 2 5-Aminolevulinate <=> Porphobilinogen + 2 H2O (R00036, EC 4.2.1.24). Catalysed by porphobilinogen synthase: hemB (EQG64_14405).
- Hydroxymethylbilane <=> Uroporphyrinogen III. Hydroxymethylbilane <=> Uroporphyrinogen III + H2O (R03165, EC 4.2.1.75). Catalysed by uroporphyrinogen III methyltransferase / synthase: EQG64_14410.
- Uroporphyrinogen III <=> Precorrin 2. 2 S-Adenosyl-L-methionine + Uroporphyrinogen III <=> 2 S-Adenosyl-L-homocysteine + Precorrin 2 (R03194, EC 2.1.1.107). Catalysed by uroporphyrinogen III methyltransferase / synthase: EQG64_14410.
- 3-Phospho-D-glycerate <=> 3-Phosphonooxypyruvate. 3-Phospho-D-glycerate + NAD+ <=> 3-Phosphonooxypyruvate + NADH + H+ (R01513, EC 1.1.1.95). Catalysed by D-3-phosphoglycerate dehydrogenase / 2-oxoglutarate reductase: EQG64_25895.
- D-Fructose 6-phosphate <=> D-Fructose 1,6-bisphosphate. Diphosphate + D-Fructose 6-phosphate <=> Orthophosphate + D-Fructose 1,6-bisphosphate (R00764, EC 2.7.1.90). Catalysed by ATP-dependent phosphofructokinase / diphosphate-dependent phosphofructokinase: EQG64_25290.
- D-Ribose 5-phosphate <=> 5-Phospho-alpha-D-ribose 1-diphosphate. ATP + D-Ribose 5-phosphate <=> AMP + 5-Phospho-alpha-D-ribose 1-diphosphate (R01049, EC 2.7.6.1). Catalysed by ribose-phosphate pyrophosphokinase: EQG64_12965.
- Hydrogen sulfide + O-Acetyl-L-serine <=> Acetate + L-Cysteine. O-Acetyl-L-serine + Hydrogen sulfide <=> L-Cysteine + Acetate (R00897, EC 2.5.1.47). Catalysed by cysteine synthase: EQG64_01970, EQG64_03240.
- L-Serine <=> 5,10-Methylenetetrahydromethanopterin. L-Serine + 5,6,7,8-Tetrahydromethanopterin <=> 5,10-Methylenetetrahydromethanopterin + Glycine + H2O (R09099, EC 2.1.2.1). Catalysed by glycine hydroxymethyltransferase: EQG64_25680.
- 2-Phospho-D-glycerate <=> 3-Phospho-D-glycerate (R01518, EC 5.4.2.11). Catalysed by 2,3-bisphosphoglycerate-dependent phosphoglycerate mutase: EQG64_19160.
- alpha-D-Glucose 6-phosphate <=> beta-D-Fructose 6-phosphate (R02740, EC 5.3.1.9). Catalysed by glucose-6-phosphate isomerase: EQG64_06380.
- Homogentisate <=> 4-Maleylacetoacetate. Homogentisate + Oxygen <=> 4-Maleylacetoacetate (R02519, EC 1.13.11.5). Catalysed by homogentisate 1,2-dioxygenase: EQG64_05205.
- Maleylpyruvate <=> 3-Fumarylpyruvate (R03868, EC 5.2.1.4). Catalysed by maleylpyruvate isomerase: EQG64_06455.
- 4-Hydroxybenzoate <=> Phenol. 4-Hydroxybenzoate <=> Phenol + CO2 (R01238, EC 4.1.1.61). Catalysed by flavin prenyltransferase: EQG64_14180.
- S-(Hydroxymethyl)glutathione <=> S-Formylglutathione. S-(Hydroxymethyl)glutathione + NAD+ <=> S-Formylglutathione + NADH + H+ (R06983, EC 1.1.1.284). Catalysed by S-(hydroxymethyl)glutathione dehydrogenase / alcohol dehydrogenase: EQG64_08320.
- D-Gluconic acid <=> 6-Phospho-D-gluconate. ATP + D-Gluconic acid <=> ADP + 6-Phospho-D-gluconate (R01737, EC 2.7.1.12). Catalysed by gluconokinase: EQG64_05035.
- L-Aspartate 4-semialdehyde <=> (2S,4S)-4-Hydroxy-2,3,4,5-tetrahydrodipicolinate. L-Aspartate 4-semialdehyde + Pyruvate <=> (2S,4S)-4-Hydroxy-2,3,4,5-tetrahydrodipicolinate + H2O (R10147, EC 4.3.3.7). Catalysed by 4-hydroxy-tetrahydrodipicolinate synthase: EQG64_27035.
- L-2,4-Diaminobutanoate <=> 1,3-Diaminopropane. L-2,4-Diaminobutanoate <=> 1,3-Diaminopropane + CO2 (R07650, EC 4.1.1.86). Catalysed by L-2,4-diaminobutyrate decarboxylase: EQG64_10900.
- Ectoine <=> 5-Hydroxyectoine. Ectoine + 2-Oxoglutarate + Oxygen <=> 5-Hydroxyectoine + Succinate + CO2 (R08050, EC 1.14.11.55). Catalysed by ectoine hydroxylase: thpD (EQG64_06120).
- 3-Hydroxypimeloyl-CoA <=> 3-Oxopimeloyl-CoA. 3-Hydroxypimeloyl-CoA + NAD+ <=> 3-Oxopimeloyl-CoA + NADH + H+ (R05305, EC 1.1.1.35). Catalysed by 3-hydroxyacyl-CoA dehydrogenase / enoyl-CoA hydratase / 3-hydroxybutyryl-CoA epimerase: EQG64_31215.
- 3-Oxopimeloyl-CoA <=> Glutaryl-CoA. 3-Oxopimeloyl-CoA + CoA <=> Glutaryl-CoA + Acetyl-CoA (R05586, EC 2.3.1.16). Catalysed by acetyl-CoA acyltransferase: EQG64_06820, EQG64_08550.
- Xanthine <=> Urate. Xanthine + NAD+ + H2O <=> Urate + NADH + H+ (R02103, EC 1.17.1.4). Catalysed by xanthine dehydrogenase YagT iron-sulfur-binding subunit: EQG64_00950.
- Urate <=> 5-Hydroxyisourate. Urate + Oxygen + H2O <=> 5-Hydroxyisourate + Hydrogen peroxide (R02106, EC 1.7.3.3). Catalysed by urate oxidase: pucL (EQG64_29500).
- 5-Hydroxy-2-oxo-4-ureido-2,5-dihydro-1H-imidazole-5-carboxylate <=> (S)-Allantoin. 5-Hydroxy-2-oxo-4-ureido-2,5-dihydro-1H-imidazole-5-carboxylate <=> (S)-Allantoin + CO2 (R06604, EC 4.1.1.97). Catalysed by 2-oxo-4-hydroxy-4-carboxy-5-ureidoimidazoline decarboxylase: uraD (EQG64_29490).
- (S)-Allantoin <=> Allantoate. (S)-Allantoin + H2O <=> Allantoate (R02425, EC 3.5.2.5). Catalysed by allantoinase: allB (EQG64_29605).
- Allantoate <=> (S)-Ureidoglycolate + Urea. Allantoate + H2O <=> (S)-Ureidoglycolate + Urea (R02422, EC 3.5.3.4). Catalysed by allantoicase: alc (EQG64_10135).
- Urea <=> HCO3- + Ammonia. Urea + 2 H2O <=> HCO3- + 2 Ammonia (R13420, EC 3.5.1.5). Catalysed by urease subunit alpha: EQG64_02975, ureC (EQG64_31935); urease subunit beta: EQG64_02980, EQG64_31930; urease subunit gamma: EQG64_02985, EQG64_31920.
- Ammonia <=> L-Glutamine. ATP + L-Glutamate + Ammonia <=> ADP + Orthophosphate + L-Glutamine (R00253, EC 6.3.1.2). Catalysed by glutamine synthetase: EQG64_02335, glnA (EQG64_07740), EQG64_07805, glnA (EQG64_08020).
- 1,3,7-Trimethyluric acid <=> 3,6,8-Trimethylallantoin. 1,3,7-Trimethyluric acid + Oxygen + 2 H2O <=> 3,6,8-Trimethylallantoin + CO2 + Hydrogen peroxide (R07981, EC 1.7.3.3). Catalysed by urate oxidase: pucL.
- Acrylic acid <=> Propenoyl-CoA. Acetyl-CoA + Acrylic acid <=> Acetate + Propenoyl-CoA (R05509, EC 2.8.3.12). Catalysed by glutaconate CoA-transferase, subunit A: EQG64_29080; glutaconate CoA-transferase, subunit B: EQG64_29075.
- Acrylic acid <=> Acrylamide. Acrylic acid + Ammonia <=> Acrylamide + H2O (R05551, EC 3.5.1.4). Catalysed by amidase: EQG64_18825.
- Anthranilate <=> Anthraniloyl-CoA. ATP + Anthranilate + CoA <=> AMP + Diphosphate + Anthraniloyl-CoA (R00982, EC 6.2.1.32). Catalysed by 2-aminobenzoate-CoA ligase: EQG64_28295.
- Thiosulfate <=> Sulfite. Thiosulfate + Cyanide ion <=> Sulfite + Thiocyanate (R01931, EC 2.8.1.1). Catalysed by thiosulfate/3-mercaptopyruvate sulfurtransferase: EQG64_18970.
- D-Glucose 1-phosphate <=> UDP-glucose. UTP + D-Glucose 1-phosphate <=> Diphosphate + UDP-glucose (R00289, EC 2.7.7.9). Catalysed by UTP--glucose-1-phosphate uridylyltransferase: galU (EQG64_13480).
- UDP-glucose <=> UDP-glucuronate. UDP-glucose + H2O + 2 NAD+ <=> UDP-glucuronate + 2 NADH + 2 H+ (R00286, EC 1.1.1.22). Catalysed by UDPglucose 6-dehydrogenase: EQG64_12375.
- O-Phospho-L-serine <=> L-Serine. O-Phospho-L-serine + H2O <=> L-Serine + Orthophosphate (R00582, EC 3.1.3.3). Catalysed by phosphoserine phosphatase: serB (EQG64_05835).
- (R)-Lactate <=> Pyruvate. (R)-Lactate + NAD+ <=> Pyruvate + NADH + H+ (R00704, EC 1.1.1.28). Catalysed by D-lactate dehydrogenase: EQG64_07385.
- Ethanol <=> Acetaldehyde. Ethanol + NADP+ <=> Acetaldehyde + NADPH + H+ (R00746, EC 1.1.1.2). Catalysed by alcohol dehydrogenase (NADP+): EQG64_00470.
- Ethanol <=> Acetaldehyde. Ethanol + NAD+ <=> Acetaldehyde + NADH + H+ (R00754, EC 1.1.1.1). Catalysed by S-(hydroxymethyl)glutathione dehydrogenase / alcohol dehydrogenase: EQG64_08320.
- D-Fructose 1-phosphate <=> Glycerone phosphate. D-Fructose 1-phosphate <=> Glycerone phosphate + D-Glyceraldehyde (R02568, EC 4.1.2.13). Catalysed by fructose-bisphosphate aldolase, class II: fbaA.
- beta-D-Glucose <=> beta-D-Glucose 6-phosphate. ATP + beta-D-Glucose <=> ADP + beta-D-Glucose 6-phosphate (R01600, EC 2.7.1.2). Catalysed by glucokinase: EQG64_19420, EQG64_29695.
- beta-D-Glucose <=> beta-D-Glucose 6-phosphate. Polyphosphate + beta-D-Glucose <=> Polyphosphate + beta-D-Glucose 6-phosphate (R02187, EC 2.7.1.63). Catalysed by polyphosphate glucokinase: EQG64_23405.
- alpha-D-Glucose <=> alpha-D-Glucose 6-phosphate. ATP + alpha-D-Glucose <=> ADP + alpha-D-Glucose 6-phosphate (R01786, EC 2.7.1.2). Catalysed by glucokinase: EQG64_19420, EQG64_29695.
- alpha-D-Glucose <=> alpha-D-Glucose 6-phosphate. Polyphosphate + alpha-D-Glucose <=> Polyphosphate + alpha-D-Glucose 6-phosphate (R02189, EC 2.7.1.63). Catalysed by polyphosphate glucokinase: EQG64_23405.
- D-Glucose 1-phosphate <=> alpha-D-Glucose 6-phosphate (R00959, EC 5.4.2.2). Catalysed by phosphoglucomutase: EQG64_01100.
- Butanoyl-CoA <=> Crotonoyl-CoA. Butanoyl-CoA + NADP+ <=> Crotonoyl-CoA + NADPH + H+ (R09738, EC 1.3.1.86). Catalysed by crotonyl-CoA reductase: ccrA (EQG64_00020), ccrA (EQG64_30325).
- 2,4,6/3,5-Pentahydroxycyclohexanone <=> 3D-3,5/4-Trihydroxycyclohexane-1,2-dione. 2,4,6/3,5-Pentahydroxycyclohexanone <=> 3D-3,5/4-Trihydroxycyclohexane-1,2-dione + H2O (R02782, EC 4.2.1.44). Catalysed by inosose dehydratase: EQG64_10385.
- 5-Deoxy-D-glucuronate <=> 2-Deoxy-5-keto-D-gluconic acid (R08503, EC 5.3.1.30). Catalysed by 5-deoxy-glucuronate isomerase: iolB (EQG64_10370).
- Benzoyl phosphate <=> Benzoate. Benzoyl phosphate + H2O <=> Benzoate + Orthophosphate (R01421, EC 3.6.1.7). Catalysed by acylphosphatase: EQG64_26390.
- Cholesterol <=> Cholest-4-en-3-one. Cholesterol + Oxygen <=> Cholest-4-en-3-one + Hydrogen peroxide (R01459, EC 1.1.3.6). Catalysed by cholesterol oxidase: EQG64_33205.
- Cholest-4-en-3-one <=> Delta4-Dafachronic acid. Cholest-4-en-3-one + 6 Reduced ferredoxin + 6 H+ + 3 Oxygen <=> Delta4-Dafachronic acid + 6 Oxidized ferredoxin + 4 H2O (R11357, EC 1.14.15.29). Catalysed by cholest-4-en-3-one 26-monooxygenase: EQG64_08555.
- (25S)-3-Oxocholest-4-en-26-oyl-CoA <=> 3-Oxocholest-4,24-dien-26-oyl-CoA. (25S)-3-Oxocholest-4-en-26-oyl-CoA + Acceptor <=> 3-Oxocholest-4,24-dien-26-oyl-CoA + Reduced acceptor (R13463, EC 1.3.99.-). Catalysed by 3-oxocholest-4-en-26-oyl-CoA dehydrogenase alpha subunit: EQG64_00880, EQG64_17680; 3-oxocholest-4-en-26-oyl-CoA dehydrogenase beta subunit: EQG64_16980.
- Pyridoxine <=> Pyridoxal. Pyridoxine + NADP+ <=> Pyridoxal + NADPH + H+ (R01708, EC 1.1.1.65). Catalysed by pyridoxine 4-dehydrogenase: EQG64_16350.
- Pyridoxamine <=> Pyridoxal. Pyridoxamine + H2O + Oxygen <=> Pyridoxal + Ammonia + Hydrogen peroxide (R01710, EC 1.4.3.5). Catalysed by pyridoxamine 5'-phosphate oxidase: pdxH (EQG64_20395), pdxH (EQG64_20755).
- Pyridoxine <=> Pyridoxal. Pyridoxine + Oxygen <=> Pyridoxal + Hydrogen peroxide (R01711, EC 1.4.3.5). Catalysed by pyridoxamine 5'-phosphate oxidase: pdxH.
- O-Phospho-L-homoserine <=> L-Threonine. O-Phospho-L-homoserine + H2O <=> L-Threonine + Orthophosphate (R01466, EC 4.2.3.1). Catalysed by threonine synthase: EQG64_18095, EQG64_19450, EQG64_24910.
- L-Threonine <=> Glycine. L-Threonine <=> Glycine + Acetaldehyde (R00751, EC 4.1.2.48). Catalysed by threonine aldolase: EQG64_02125.
- L-Homoserine <=> O-Succinyl-L-homoserine. Succinyl-CoA + L-Homoserine <=> CoA + O-Succinyl-L-homoserine (R01777, EC 2.3.1.46). Catalysed by homoserine O-acetyltransferase/O-succinyltransferase: EQG64_01470.
- 3-[(3aS,4S,7aS)-7a-Methyl-1,5-dioxo-octahydro-1H-inden-4-yl]propanoate <=> 3-[(3aS,4S,7aS)-7a-Methyl-1,5-dioxo-octahydro-1H-inden-4-yl]propanoyl-CoA. ATP + 3-[(3aS,4S,7aS)-7a-Methyl-1,5-dioxo-octahydro-1H-inden-4-yl]propanoate + CoA <=> AMP + Diphosphate + 3-[(3aS,4S,7aS)-7a-Methyl-1,5-dioxo-octahydro-1H-inden-4-yl]propanoyl-CoA (R10769, EC 6.2.1.41). Catalysed by HIP---CoA ligase: EQG64_20815.
- 3-[(3aS,4S,7aS)-7a-Methyl-1,5-dioxo-octahydro-1H-inden-4-yl]propanoyl-CoA <=> 3-[(3aS,4S,5R,7aS)-5-Hydroxy-7a-methyl-1-oxooctahydro-1H-inden-4-yl]propanoyl-CoA (R13475, EC 1.1.-.-). Catalysed by hydroxylacyl dehydrogenase: EQG64_06830.
- (S)-Lactate <=> Pyruvate. (S)-Lactate + NAD+ <=> Pyruvate + NADH + H+ (R00703, EC 1.1.1.27). Catalysed by L-lactate dehydrogenase: EQG64_26770.
- 4-Hydroxyphenylacetate <=> 3,4-Dihydroxyphenylacetate. 4-Hydroxyphenylacetate + Oxygen + NADH + H+ <=> 3,4-Dihydroxyphenylacetate + NAD+ + H2O (R02698, EC 1.14.14.9). Catalysed by 4-hydroxyphenylacetate 3-monooxygenase: EQG64_09000.
- LL-2,6-Diaminoheptanedioate <=> meso-2,6-Diaminoheptanedioate (R02735, EC 5.1.1.7). Catalysed by diaminopimelate epimerase: dapF (EQG64_22370), EQG64_27305, dapF (EQG64_29420).
- meso-2,6-Diaminoheptanedioate <=> L-Lysine. meso-2,6-Diaminoheptanedioate <=> L-Lysine + CO2 (R00451, EC 4.1.1.20). Catalysed by diaminopimelate decarboxylase: lysA (EQG64_24900), lysA (EQG64_31670).
- L-Fuculose 1-phosphate <=> (S)-Lactaldehyde + Glycerone phosphate. L-Fuculose 1-phosphate <=> Glycerone phosphate + (S)-Lactaldehyde (R02262, EC 4.1.2.17). Catalysed by L-fuculose-phosphate aldolase: EQG64_06035.
- D-Allose 6-phosphate <=> D-Allulose 6-phosphate (R09030, EC 5.3.1.6). Catalysed by ribose 5-phosphate isomerase B: EQG64_10005.
- 3-Hydroxy-3-(4-methylpent-3-en-1-yl)glutaryl-CoA <=> 7-Methyl-3-oxo-6-octenoyl-CoA. 3-Hydroxy-3-(4-methylpent-3-en-1-yl)glutaryl-CoA <=> 7-Methyl-3-oxo-6-octenoyl-CoA + Acetate (R08090, EC 4.1.3.4). Catalysed by hydroxymethylglutaryl-CoA lyase: EQG64_10865.
- 7-Methyl-3-oxo-6-octenoyl-CoA <=> 5-Methylhex-4-enoyl-CoA + Acetyl-CoA. 7-Methyl-3-oxo-6-octenoyl-CoA + CoA <=> 5-Methylhex-4-enoyl-CoA + Acetyl-CoA (R08091, EC 2.3.1.16). Catalysed by acetyl-CoA acyltransferase: EQG64_06820, EQG64_08550.
- (2E)-5-Methylhexa-2,4-dienoyl-CoA <=> 3-Hydroxy-5-methylhex-4-enoyl-CoA. (2E)-5-Methylhexa-2,4-dienoyl-CoA + H2O <=> 3-Hydroxy-5-methylhex-4-enoyl-CoA (R08093, EC 4.2.1.17). Catalysed by enoyl-CoA hydratase: EQG64_25405, EQG64_29995; 3-hydroxyacyl-CoA dehydrogenase / enoyl-CoA hydratase / 3-hydroxybutyryl-CoA epimerase: EQG64_31215.
- 3-Hydroxy-5-methylhex-4-enoyl-CoA <=> 5-Methyl-3-oxo-4-hexenoyl-CoA. 3-Hydroxy-5-methylhex-4-enoyl-CoA + NAD+ <=> 5-Methyl-3-oxo-4-hexenoyl-CoA + NADH + H+ (R08094, EC 1.1.1.35). Catalysed by 3-hydroxyacyl-CoA dehydrogenase / enoyl-CoA hydratase / 3-hydroxybutyryl-CoA epimerase: EQG64_31215.
- 5-Methyl-3-oxo-4-hexenoyl-CoA <=> 3-Methylcrotonyl-CoA. 5-Methyl-3-oxo-4-hexenoyl-CoA + CoA <=> 3-Methylcrotonyl-CoA + Acetyl-CoA (R08095, EC 2.3.1.16). Catalysed by acetyl-CoA acyltransferase: EQG64_06820, EQG64_08550.
- O-Phospho-L-serine <=> 3-Phosphonooxypyruvate. O-Phospho-L-serine + 2-Oxoglutarate <=> 3-Phosphonooxypyruvate + L-Glutamate (R04173, EC 2.6.1.52). Catalysed by phosphoserine aminotransferase: serC (EQG64_20160).
- 2,3,4,5-Tetrahydrodipicolinate <=> N-Succinyl-2-L-amino-6-oxoheptanedioate. Succinyl-CoA + 2,3,4,5-Tetrahydrodipicolinate + H2O <=> CoA + N-Succinyl-2-L-amino-6-oxoheptanedioate (R04365, EC 2.3.1.117). Catalysed by 2,3,4,5-tetrahydropyridine-2,6-dicarboxylate N-succinyltransferase: dapD (EQG64_06230).
- N-Succinyl-LL-2,6-diaminoheptanedioate <=> N-Succinyl-2-L-amino-6-oxoheptanedioate. N-Succinyl-LL-2,6-diaminoheptanedioate + 2-Oxoglutarate <=> N-Succinyl-2-L-amino-6-oxoheptanedioate + L-Glutamate (R04475, EC 2.6.1.17). Catalysed by acetylornithine/N-succinyldiaminopimelate aminotransferase: EQG64_04445; N-succinyldiaminopimelate aminotransferase: EQG64_15710.
- Chloroacetaldehyde <=> Chloroacetic acid. Chloroacetaldehyde + NAD+ + H2O <=> Chloroacetic acid + NADH + H+ (R05286, EC 1.2.1.3). Catalysed by aldehyde dehydrogenase (NAD+): EQG64_03870, EQG64_08515.
- trans-3-Chloro-2-propene-1-ol <=> trans-3-Chloroallyl aldehyde. trans-3-Chloro-2-propene-1-ol + NAD+ <=> trans-3-Chloroallyl aldehyde + NADH + H+ (R05233, EC 1.1.1.1). Catalysed by S-(hydroxymethyl)glutathione dehydrogenase / alcohol dehydrogenase: EQG64_08320.
- trans-3-Chloroallyl aldehyde <=> trans-3-Chloroacrylic acid. trans-3-Chloroallyl aldehyde + H2O <=> trans-3-Chloroacrylic acid + 2 H+ (R05237, EC 1.2.1.3). Catalysed by aldehyde dehydrogenase (NAD+): EQG64_03870, EQG64_08515.
- cis-3-Chloro-2-propene-1-ol <=> cis-3-Chloroallyl aldehyde. cis-3-Chloro-2-propene-1-ol + NAD+ <=> cis-3-Chloroallyl aldehyde + NADH + H+ (R05234, EC 1.1.1.1). Catalysed by S-(hydroxymethyl)glutathione dehydrogenase / alcohol dehydrogenase: EQG64_08320.
- cis-3-Chloroallyl aldehyde <=> cis-3-Chloroacrylic acid. cis-3-Chloroallyl aldehyde + H2O <=> cis-3-Chloroacrylic acid + 2 H+ (R05238, EC 1.2.1.3). Catalysed by aldehyde dehydrogenase (NAD+): EQG64_03870, EQG64_08515.
- Benzoylacetyl-CoA <=> Benzoyl-CoA. Benzoylacetyl-CoA + CoA <=> Benzoyl-CoA + Acetyl-CoA (R05506, EC 2.3.1.16). Catalysed by acetyl-CoA acyltransferase: EQG64_06820, EQG64_08550.
- Phenylpropanoate <=> cis-3-(Carboxy-ethyl)-3,5-cyclo-hexadiene-1,2-diol. Phenylpropanoate + Oxygen + NADH + H+ <=> cis-3-(Carboxy-ethyl)-3,5-cyclo-hexadiene-1,2-diol + NAD+ (R06782, EC 1.14.12.19). Catalysed by 3-phenylpropionate/trans-cinnamate dioxygenase ferredoxin reductase component: EQG64_07320; 3-phenylpropionate/trans-cinnamate dioxygenase ferredoxin component: EQG64_06290.
- 1-Hydroxymethylnaphthalene <=> 1-Naphthaldehyde. 1-Hydroxymethylnaphthalene + NAD+ <=> 1-Naphthaldehyde + NADH + H+ (R06917, EC 1.1.1.1). Catalysed by S-(hydroxymethyl)glutathione dehydrogenase / alcohol dehydrogenase: EQG64_08320.
- (2-Naphthyl)methanol <=> 2-Naphthaldehyde. (2-Naphthyl)methanol + NAD+ <=> 2-Naphthaldehyde + NADH + H+ (R06927, EC 1.1.1.1). Catalysed by S-(hydroxymethyl)glutathione dehydrogenase / alcohol dehydrogenase: EQG64_08320.
- 2-Phenylacetamide <=> Phenylacetic acid. 2-Phenylacetamide + H2O <=> Phenylacetic acid + Ammonia (R02540, EC 3.5.1.4). Catalysed by amidase: EQG64_18825.
- Benzamide <=> Benzoate. Benzamide + H2O <=> Benzoate + Ammonia (R05590, EC 3.5.1.4). Catalysed by amidase: EQG64_18825.
- Trinitrotoluene <=> 4-Hydroxylamino-2,6-dinitrotoluene. Trinitrotoluene + 2 NADPH + 2 H+ <=> 4-Hydroxylamino-2,6-dinitrotoluene + 2 NADP+ + H2O (R08014, EC 1.-.-.-). Catalysed by N-ethylmaleimide reductase: EQG64_06130, EQG64_16195, EQG64_18900.
- 2,4-Diamino-6-nitrotoluene <=> 2,4-Diamino-6-hydroxylaminotoluene (R08034, EC 1.12.99.6). Catalysed by hydrogenase large subunit: EQG64_33290; hydrogenase small subunit: EQG64_33285.
- Trinitrotoluene <=> 4-Hydroxylamino-2,6-dinitrotoluene. Trinitrotoluene + 2 NADH + 2 H+ <=> 4-Hydroxylamino-2,6-dinitrotoluene + 2 NAD+ + H2O (R08017, EC 1.-.-.-). Catalysed by N-ethylmaleimide reductase: EQG64_06130, EQG64_16195, EQG64_18900.
- Trinitrotoluene <=> 2-Hydroxylamino-4,6-dinitrotoluene. Trinitrotoluene + 2 NADH + 2 H+ <=> 2-Hydroxylamino-4,6-dinitrotoluene + 2 NAD+ + H2O (R08042, EC 1.-.-.-). Catalysed by N-ethylmaleimide reductase: EQG64_06130, EQG64_16195, EQG64_18900.
- Methanesulfonic acid <=> Sulfite. Methanesulfonic acid + Reduced FMN + Oxygen <=> FMN + Sulfite + H2O + Formaldehyde (R10206, EC 1.14.14.34, 1.14.14.5). Catalysed by FMN reductase: EQG64_16650; alkanesulfonate monooxygenase: EQG64_02770.
- 3,24-Dioxocholest-4-en-26-oyl-CoA <=> 3-Oxochol-4-en-24-oyl-CoA. 3,24-Dioxocholest-4-en-26-oyl-CoA + CoA <=> 3-Oxochol-4-en-24-oyl-CoA + Propanoyl-CoA (R13467, EC 2.3.1.16). Catalysed by acetyl-CoA acyltransferase: EQG64_06820, EQG64_08550.
- 3,22-Dioxochol-4-en-24-oyl-CoA <=> 3-Oxopregnene-20-carboxyl-CoA. 3,22-Dioxochol-4-en-24-oyl-CoA + CoA <=> 3-Oxopregnene-20-carboxyl-CoA + Acetyl-CoA (R13471, EC 2.3.1.16). Catalysed by acetyl-CoA acyltransferase: EQG64_06820, EQG64_08550.
- 3-Oxo-4,17-pregnadiene-20-carboxyl-CoA <=> 17-Hydroxy-3-oxo-4-pregnene-20-carboxyl-CoA. 3-Oxo-4,17-pregnadiene-20-carboxyl-CoA + H2O <=> 17-Hydroxy-3-oxo-4-pregnene-20-carboxyl-CoA (R13473, EC 4.2.1.-). Catalysed by 3-oxo-4,17-pregnadiene-20-carboxyl-CoA hydratase alpha subunit: EQG64_17685; 3-oxo-4,17-pregnadiene-20-carboxyl-CoA hydratase beta subunit: EQG64_17695.
- (2E)-3-[(3aS,4S,5R,7aS)-5-Hydroxy-7a-methyl-1-oxooctahydro-1H-inden-4-yl]prop-2-enoyl-CoA <=> 3-[(3aS,4S,5R,7aS)-5-Hydroxy-7a-methyl-1-oxooctahydro-1H-inden-4-yl]-3-hydroxypropanoyl-CoA. (2E)-3-[(3aS,4S,5R,7aS)-5-Hydroxy-7a-methyl-1-oxooctahydro-1H-inden-4-yl]prop-2-enoyl-CoA + H2O <=> 3-[(3aS,4S,5R,7aS)-5-Hydroxy-7a-methyl-1-oxooctahydro-1H-inden-4-yl]-3-hydroxypropanoyl-CoA (R13477, EC 4.2.1.-). Catalysed by enoyl-CoA hydratase: EQG64_05145.
- 3-[(3aS,4S,5R,7aS)-5-Hydroxy-7a-methyl-1-oxooctahydro-1H-inden-4-yl]-3-oxopropanoyl-CoA <=> (3aS,4S,5R,7aS)-5-Hydroxy-7a-methyl-1-oxooctahydro-1H-indene-4-carboxyl-CoA + Acetyl-CoA. 3-[(3aS,4S,5R,7aS)-5-Hydroxy-7a-methyl-1-oxooctahydro-1H-inden-4-yl]-3-oxopropanoyl-CoA + CoA <=> (3aS,4S,5R,7aS)-5-Hydroxy-7a-methyl-1-oxooctahydro-1H-indene-4-carboxyl-CoA + Acetyl-CoA (R13479, EC 2.3.1.16). Catalysed by acetyl-CoA acyltransferase: EQG64_06820, EQG64_08550.
- (3aS,4S,5R,7aS)-5-Hydroxy-7a-methyl-1-oxooctahydro-1H-indene-4-carboxyl-CoA <=> (7aS)-7a-Methyl-1,5-dioxo-2,3,5,6,7,7a-hexahydro-1H-indene-4-carboxyl-CoA (R13480). Catalysed by hydroxylacyl dehydrogenase: EQG64_06830.
- (3R)-2-(2-carboxyethyl)-3-methyl-6-oxocyclohex-1-ene-1-carboxyl-CoA <=> 9-Carboxy-6-methyl-3,7-dioxononanoyl-CoA. (3R)-2-(2-carboxyethyl)-3-methyl-6-oxocyclohex-1-ene-1-carboxyl-CoA + H2O <=> 9-Carboxy-6-methyl-3,7-dioxononanoyl-CoA (R13482, EC 4.1.-.-). Catalysed by COCHEA-CoA hydrolase alpha subunit: EQG64_06795; COCHEA-CoA hydrolase beta subunit: EQG64_06800.
- 9-Carboxy-6-methyl-3,7-dioxononanoyl-CoA <=> 7-Carboxy-4-methyl-5-oxoheptanoyl-CoA. 9-Carboxy-6-methyl-3,7-dioxononanoyl-CoA + CoA <=> 7-Carboxy-4-methyl-5-oxoheptanoyl-CoA + Acetyl-CoA (R13483, EC 2.3.1.16). Catalysed by acetyl-CoA acyltransferase: EQG64_06820, EQG64_08550.

Other genes on the map:
- sfnG (EQG64_06190): dimethyl sulfone monooxygenase SfnG [K17228; EC 1.14.14.35]
- EQG64_08325: 3-alpha,7-alpha, 12-alpha-trihydroxy-5-beta-cholest-24-enoyl-CoA hydratase [K28218; EC 4.2.1.-]
- EQG64_06790: enoyl-CoA hydratase family protein [K28227; EC 4.1.-.-]

Modules complete in this genome:
- Pentose phosphate pathway, non-oxidative phase, fructose-6P => ribose-5P (M00007)
- Assimilatory sulfate reduction, sulfate => H2S (M00176)

Related pathways:
- Glycolysis / Gluconeogenesis; Citrate cycle (TCA cycle); Pentose phosphate pathway; Fructose and mannose metabolism; Ascorbate and aldarate metabolism; Purine metabolism; Glycine, serine and threonine metabolism; Lysine biosynthesis; Lysine degradation; Tyrosine metabolism; Phenylalanine metabolism; Benzoate degradation; Inositol phosphate metabolism; Pyruvate metabolism; Dioxin degradation; Xylene degradation; Chloroalkane and chloroalkene degradation; Naphthalene degradation; Aminobenzoate degradation; Glyoxylate and dicarboxylate metabolism; Nitrotoluene degradation; Styrene degradation; Methane metabolism; Vitamin B6 metabolism; Nicotinate and nicotinamide metabolism; Pinene, camphor and geraniol degradation; Nitrogen metabolism; Sulfur metabolism; Caprolactam degradation; Steroid degradation
